One subsystem of AGORA2 Moraxella catarrhalis O35E, a genome-scale metabolic model of Moraxella catarrhalis O35E, version 2.01: 4 reactions and 5 genes.
Reactions are grouped by the subsystem they have in other AGORA2 strains.

- 4-Hydroxybenzaldehyde (iJN746) + Water + Nicotinamide adenine dinucleotide phosphate => 4-hydroxybenzoate + 2 proton + Nicotinamide adenine dinucleotide phosphate - reduced in the cytoplasm. 4 Hydroxybenzaldehyde NADP oxidoreductase, encoded by WP_003662976.1.
- 4-hydroxybenzoate + proton <=> Carbon dioxide + Phenol in the cytoplasm. 4 hydroxybenzoate carboxy lyase phenol forming, encoded by asd [WP_003663416.1] or EA1_RS00710.
- 4-nitrophenyl phosphate(2-) + Water => proton + hydrogenphosphate + 4-Hydroxynitrobenzene, p-Nitrophenol in the cytoplasm. 4-Nitrophenyl phosphate phosphohydrolase (EC 3.1.3.1, 3.1.3.2, 3.1.3.41), encoded by WP_003657779.1.
- anthranilate + ATP <=> N-Adenylylanthranilate + Diphosphate in the cytoplasm. ATP:anthranilate N-adenylyltransferase, encoded by EA1_RS06670.

Subsystem: Aminobenzoate degradation